A KEGG organism pathway
Organism: Limnohabitans sp. DCL3 (Prokaryotes > Bacteria > Betaproteobacteria > Limnohabitans)
Genes are placed on KEGG's reference pathway by orthology. The organism may not use every step.
Only part of this genome's gene assignments is listed here.

## Reactions
* Enzyme N6-(dihydrolipoyl)lysine => Enzyme N6-(lipoyl)lysine. Enzyme N6-(dihydrolipoyl)lysine + NAD+ <=> Enzyme N6-(lipoyl)lysine + NADH + H+ (R07618, EC 1.8.1.4). Catalysed by dihydrolipoyl dehydrogenase: lpdA (ACHEXK_06380), lpdA (ACHEXK_06840).

This pathway is Lysine degradation - Limnohabitans sp. DCL3.
KEGG pathway lik00310
Class: Metabolism > Amino acid metabolism
